One subsystem of Pseudomonas_aeruginosa_F9670_SEED_model (liaochen1988/Source_code_for_Pseudomonas_Metabolomics_Paper), a genome-scale metabolic model of Pseudomonas aeruginosa: 5 reactions and 2 genes.
The model file names no subsystems; reactions are grouped by the subsystem or pathway that their identifiers have in BiGG, VMH, KEGG or MetaCyc, so a group may be only a fragment of its pathway.

- H2O + NAD + Sinapaldehyde <=> NADH + 2 H+ + Sinapate in the cytosol_0. sinapoyl aldehyde:NAD oxidoreductase (EC 1.2.1.68), encoded by fig|287.6615.peg.5490.
- H2O + NADP + Sinapaldehyde <=> NADPH + 2 H+ + Sinapate in the cytosol_0. sinapoyl aldehyde:NADP oxidoreductase (EC 1.2.1.68), encoded by fig|287.6615.peg.5490.
- H2O + NAD + Ferulaldehyde <=> NADH + 2 H+ + Ferulate in the cytosol_0. Coniferyl aldehyde:NAD oxidoreductase (EC 1.2.1.68), encoded by fig|287.6615.peg.5490.
- H2O + NADP + Ferulaldehyde <=> NADPH + 2 H+ + Ferulate in the cytosol_0. Coniferyl aldehyde:NADP oxidoreductase (EC 1.2.1.68), encoded by fig|287.6615.peg.5490.
- Quinate + Caffeoyl-CoA <=> CoA + Chlorogenate in the cytosol_0. Caffeoyl CoA quinate O 3 4 dihydroxycinnamoyltransferase (EC 2.3.1.133, 2.3.1.99, 3.1.2.-), encoded by fig|287.6615.peg.4545.

Genes: fig|287.6615.peg.5490, fig|287.6615.peg.4545

Subsystem: Phenylpropanoid biosynthesis